Phenylalanine, tyrosine and tryptophan biosynthesis in an organism or community that the file does not name
Subsystem of model_spneumoniaeR6 (BioSystemsUM/BioISO), a genome-scale metabolic model of an organism or community that the file does not name. It holds 18 reactions and 21 genes.

1. Phosphoenolpyruvate+D-Erythrose4-phosphate+H2O=>2-Dehydro-3-deoxy-D-arabino-heptonate7-phosphate+Orthophosphate (R01826_C3_cytop), EC 2.5.1.54
   D-Erythrose 4-phosphate + H2O + Phosphoenolpyruvate → 2-Dehydro-3-deoxy-D-arabino-heptonate 7-phosphate + Orthophosphate  (cytoplasmic)
   Genes: aroF [spr1542] or aroG [spr1543]

2. 2-Dehydro-3-deoxy-D-arabino-heptonate7-phosphate=>3-Dehydroquinate+Orthophosphate (R03083_C3_cytop), EC 4.2.3.4
   2-Dehydro-3-deoxy-D-arabino-heptonate 7-phosphate → 3-Dehydroquinate + Orthophosphate  (cytoplasmic)
   Genes: aroB [spr1233]

3. 3-Dehydroquinate=>3-Dehydroshikimate+H2O (R03084_C3_cytop), EC 4.2.1.10
   3-Dehydroquinate → H2O + 3-Dehydroshikimate  (cytoplasmic)
   Genes: aroD [spr1235]

4. 3-Dehydroshikimate+NADPH+H+=>Shikimate+NADP+ (R02413_C3_cytop), EC 1.1.1.25, 1.1.1.282
   3-Dehydroshikimate + H+ + NADPH → Shikimate + NADP+  (cytoplasmic)
   Genes: aroE [spr1234]

5. ATP+Shikimate=>ADP+Shikimate3-phosphate (R02412_C3_cytop), EC 2.7.1.71
   Shikimate + ATP → Shikimate 3-phosphate + ADP  (cytoplasmic)
   Genes: aroK [spr1228]

6. Phosphoenolpyruvate+Shikimate3-phosphate=>Orthophosphate+5-O-(1-Carboxyvinyl)-3-phosphoshikimate (R03460_C3_cytop), EC 2.5.1.19
   Phosphoenolpyruvate + Shikimate 3-phosphate → Orthophosphate + 5-O-(1-Carboxyvinyl)-3-phosphoshikimate  (cytoplasmic)
   Genes: aroA [spr1229]

7. 5-O-(1-Carboxyvinyl)-3-phosphoshikimate=>Chorismate+Orthophosphate (R01714_C3_cytop), EC 4.2.3.5
   5-O-(1-Carboxyvinyl)-3-phosphoshikimate → Chorismate + Orthophosphate  (cytoplasmic)
   Genes: aroC [spr1232]

8. Chorismate+NH3=>Anthranilate+Pyruvate+H2O (R00985_C3_cytop), EC 4.1.3.27
   Chorismate + NH3 → H2O + Pyruvate + Anthranilate  (cytoplasmic)
   Genes: trpD [spr1635] or (trpG [spr1636] and trpE [spr1637])

9. Anthranilate+5-Phospho-alpha-D-ribose1-diphosphate<=>N-(5-Phospho-D-ribosyl)anthranilate+Diphosphate (R01073_C3_cytop)
   5-Phospho-alpha-D-ribose 1-diphosphate + Anthranilate ⇌ N-(5-Phospho-D-ribosyl)anthranilate + Diphosphate  (cytoplasmic)
   Genes: trpD [spr1635]

10. N-(5-Phospho-D-ribosyl)anthranilate<=>1-(2-Carboxyphenylamino)-1-deoxy-D-ribulose5-phosphate (R03509_C3_cytop), EC 5.3.1.24
   N-(5-Phospho-D-ribosyl)anthranilate ⇌ 1-(2-Carboxyphenylamino)-1-deoxy-D-ribulose 5-phosphate  (cytoplasmic)
   Genes: trpF [spr1633] or trpC [spr1634]

11. 1-(2-Carboxyphenylamino)-1-deoxy-D-ribulose5-phosphate<=>Indoleglycerolphosphate+CO2+H2O (R03508_C3_cytop), EC 4.1.1.48
   1-(2-Carboxyphenylamino)-1-deoxy-D-ribulose 5-phosphate ⇌ H2O + Indoleglycerol phosphate + CO2  (cytoplasmic)
   Genes: trpC [spr1634]

12. L-Serine+Indoleglycerolphosphate=>L-Tryptophan+D-Glyceraldehyde3-phosphate+H2O (R02722_C3_cytop), EC 4.2.1.20
   Indoleglycerol phosphate + L-Serine → H2O + L-Tryptophan + D-Glyceraldehyde 3-phosphate  (cytoplasmic)
   Genes: (trpA [spr1631] and trpB [spr1632]) or trpB [spr1632]

13. Chorismate+L-Glutamine=>Anthranilate+Pyruvate+L-Glutamate (R00986_C3_cytop), EC 4.1.3.27
   Chorismate + L-Glutamine → Pyruvate + Anthranilate + L-Glutamate  (cytoplasmic)
   Genes: trpD [spr1635] or (trpG [spr1636] and trpE [spr1637])

14. L-Tyrosine+2-Oxoglutarate<=>3-(4-Hydroxyphenyl)pyruvate+L-Glutamate (R00734_C3_cytop), EC 2.6.1.1, 2.6.1.5, 2.6.1.57, 2.6.1.9
   2-Oxoglutarate + L-Tyrosine ⇌ 3-(4-Hydroxyphenyl)pyruvate + L-Glutamate  (cytoplasmic)
   Genes: aspB [spr1399] or aspC [spr0035] or spr1404

15. L-Phenylalanine+2-Oxoglutarate<=>Phenylpyruvate+L-Glutamate (R00694_C3_cytop), EC 2.6.1.1, 2.6.1.5, 2.6.1.57, 2.6.1.9
   2-Oxoglutarate + L-Phenylalanine ⇌ Phenylpyruvate + L-Glutamate  (cytoplasmic)
   Genes: aspC [spr0035] or spr1404 or aspB [spr1399]

16. Chorismate=>Prephenate (R01715_C3_cytop), EC 5.4.99.5
   Chorismate → Prephenate  (cytoplasmic)
   Genes: spr1174

17. Prephenate+NAD+=>3-(4-Hydroxyphenyl)pyruvate+CO2+NADH+H+ (R01728_C3_cytop), EC 1.3.1.12
   Prephenate + NAD+ → NADH + H+ + 3-(4-Hydroxyphenyl)pyruvate + CO2  (cytoplasmic)
   Genes: aroA [spr1229] or tyrA [spr1231]

18. Prephenate=>Phenylpyruvate+H2O+CO2 (R01373_C3_cytop), EC 4.2.1.51, 4.2.1.91
   Prephenate → H2O + Phenylpyruvate + CO2  (cytoplasmic)
   Genes: pheA [spr1227]